Tryptophan metabolism in Streptococcus infantis ATCC 700779
Subsystem of AGORA2 Streptococcus infantis ATCC 700779, a genome-scale metabolic model of Streptococcus infantis ATCC 700779, version 2.01. It holds 11 reactions and 14 genes.

- 5-hydroxy-L-tryptophan + proton => Carbon dioxide + Serotonin in the cytosol. 5-Hydroxy-L-Tryptophan Decarboxy-Lyase (EC 4.1.1.28), encoded by g.3632.peg.946.
- 5-hydroxykynurenine + proton => 5-Hydroxykynurenamine + Carbon dioxide in the cytosol. 5-Hydroxykynurenamine Decarboxy-Lyase (EC 4.1.1.28), encoded by g.3632.peg.946.
- chorismate + L-glutamine => anthranilate + L-glutamate + proton + Pyruvate in the cytosol. anthranilate synthase (EC 4.1.3.27), encoded by 889204.3.235_2.peg or 889204.3.236_1.peg.
- anthranilate + 5-Phospho-alpha-D-ribose 1-diphosphate => Diphosphate + N-(5-Phospho-D-ribosyl)anthranilate in the cytosol. anthranilate phosphoribosyltransferase (EC 2.4.2.18), encoded by 889204.3.234_5.peg.
- N-(5-Phospho-D-ribosyl)anthranilate <=> 1-(2-Carboxyphenylamino)-1-deoxy-D-ribulose 5-phosphate in the cytosol. phosphoribosylanthranilate isomerase (EC 5.3.1.24), encoded by 889204.3.232_6.peg.
- 1-(2-Carboxyphenylamino)-1-deoxy-D-ribulose 5-phosphate + proton => C-(3-Indolyl)-glycerol 3-phosphate + Carbon dioxide + Water in the cytosol. indole-3-glycerol-phosphate synthase (EC 4.1.1.48), encoded by 889204.3.233_9.peg.
- C-(3-Indolyl)-glycerol 3-phosphate + L-serine => Glyceraldehyde 3-phosphate + Water + L-tryptophan in the cytosol. tryptophan synthase (indoleglycerol phosphate) (EC 4.2.1.20), encoded by 889204.3.230_10.peg or 889204.3.231_11.peg or 889204.3.237_11.peg.
- proton + L-tryptophan => Carbon dioxide + Tryptamine in the cytosol. L-Tryptophan Decarboxy-Lyase (EC 4.1.1.28), encoded by g.3632.peg.946.
- C-(3-Indolyl)-glycerol 3-phosphate => Glyceraldehyde 3-phosphate + Indole in the cytosol. tryptophan synthase (indoleglycerol phosphate) (EC 4.1.2.8, 4.2.1.20), encoded by 889204.3.peg.230 or 889204.3.peg.231 or 889204.3.peg.237.
- Indole + L-serine => Water + L-tryptophan in the cytosol. tryptophan synthase (indole) (EC 4.2.1.122, 4.2.1.20), encoded by 889204.3.peg.230 or 889204.3.peg.231 or 889204.3.peg.237.
- chorismate + Ammonium => anthranilate + Water + proton + Pyruvate in the cytosol. anthranilate synthase 2 (EC 4.1.3.27), encoded by 889204.3.peg.235 or 889204.3.peg.236.

Genes: g.3632.peg.946, 889204.3.234_5.peg, 889204.3.235_2.peg, 889204.3.236_1.peg, 889204.3.peg.235, 889204.3.peg.236, 889204.3.233_9.peg, 889204.3.232_6.peg, 889204.3.230_10.peg, 889204.3.231_11.peg, 889204.3.237_11.peg, 889204.3.peg.230, 889204.3.peg.231, 889204.3.peg.237